One subsystem of filtered-Reactions.tbl (DriesClose/Validation-PaRMMoSaHN), a genome-scale metabolic model of an organism or community that the file does not name: 6 reactions and 1 gene.

- ATP + NAD -> H+ + ADP + NADP in the cytosol. ATP:NAD+ 2'-phosphotransferase (EC 2.7.1.23), encoded by MAHDIM_02465.
- NAD + GTP -> H+ + NADP + GDP in the cytosol. NAD kinase (GTP) (EC 2.7.1.23), encoded by MAHDIM_02465.
- NAD + dATP -> H+ + NADP + dADP in the cytosol. NAD kinase (dATP) (EC 2.7.1.23), encoded by MAHDIM_02465.
- NAD + dGTP -> H+ + NADP + dGDP in the cytosol. NAD kinase (dGTP) (EC 2.7.1.23), encoded by MAHDIM_02465.
- NAD + dCTP -> H+ + NADP + dCDP in the cytosol. NAD kinase (dCTP) (EC 2.7.1.23), encoded by MAHDIM_02465.
- NAD + TTP -> H+ + NADP + dTDP in the cytosol. NAD kinase (dTTP) (EC 2.7.1.23), encoded by MAHDIM_02465.

Subsystem: NAD phosphorylation and dephosphorylation